Bifidobacterium longum DJO10A (maitevs/proyecto_redes): Exchange/demand reaction
Organism: Bifidobacterium longum DJO10A
3 reactions and 102 genes.
The model file names no subsystems; reactions are grouped by the subsystem or pathway that their identifiers have in BiGG, VMH, KEGG or MetaCyc, so a group may be only a fragment of its pathway.

1. DNA replication
   → DNA replication  (cytosol)
   Genes: 6666666_58915_peg_1478 and 6666666_58915_peg_1479 and 6666666_58915_peg_942 and 6666666_58915_peg_360 and 6666666_58915_peg_171 and 6666666_58915_peg_246 and (6666666_58915_peg_1260 or 6666666_58915_peg_1217 or 6666666_58915_peg_1964) and 6666666_58915_peg_267 and 6666666_58915_peg_1317 and 6666666_58915_peg_266 and 6666666_58915_peg_326 and 6666666_58915_peg_1319 and 6666666_58915_peg_1483 and 6666666_58915_peg_1333 and 6666666_58915_peg_661 and 6666666_58915_peg_1482 and 6666666_58915_peg_2026 and 6666666_58915_peg_85 and 6666666_58915_peg_331

2. Protein biosynthesis
   → Protein biosynthesis  (cytosol)
   Genes: 6666666_58915_peg_1838 and 6666666_58915_peg_1784 and 6666666_58915_peg_1785 and 6666666_58915_peg_1780 and 6666666_58915_peg_1770 and 6666666_58915_peg_1259 and 6666666_58915_peg_1089 and 6666666_58915_peg_1782 and 6666666_58915_peg_1772 and 6666666_58915_peg_1771 and 6666666_58915_peg_1945 and 6666666_58915_peg_474 and 6666666_58915_peg_1441 and 6666666_58915_peg_853 and 6666666_58915_peg_1674 and 6666666_58915_peg_889 and 6666666_58915_peg_1776 and 6666666_58915_peg_355 and 6666666_58915_peg_431 and 6666666_58915_peg_1793 and 6666666_58915_peg_854 and 6666666_58915_peg_1248 and 6666666_58915_peg_837 and 6666666_58915_peg_1905 and 6666666_58915_peg_1787 and 6666666_58915_peg_2024 and 6666666_58915_peg_35 and 6666666_58915_peg_1754 and 6666666_58915_peg_1773 and 6666666_58915_peg_1484 and 6666666_58915_peg_1755 and 6666666_58915_peg_1727 and 6666666_58915_peg_1128 and 6666666_58915_peg_261 and 6666666_58915_peg_262 and 6666666_58915_peg_1081 and 6666666_58915_peg_1821 and 6666666_58915_peg_1792 and 6666666_58915_peg_1769 and 6666666_58915_peg_1261 and 6666666_58915_peg_1777 and 6666666_58915_peg_1778 and 6666666_58915_peg_2012 and 6666666_58915_peg_890 and 6666666_58915_peg_1578 and 6666666_58915_peg_1774 and 6666666_58915_peg_1779 and 6666666_58915_peg_1783 and 6666666_58915_peg_1247 and 6666666_58915_peg_1786 and 6666666_58915_peg_34 and 6666666_58915_peg_650 and 6666666_58915_peg_1303 and 6666666_58915_peg_1237 and 6666666_58915_peg_1249 and 6666666_58915_peg_1682 and 6666666_58915_peg_1781 and 6666666_58915_peg_1723 and 6666666_58915_peg_1768 and 6666666_58915_peg_1775 and 6666666_58915_peg_616 and 6666666_58915_peg_657 and 6666666_58915_peg_1258 and 6666666_58915_peg_1728 and 6666666_58915_peg_1661 and 6666666_58915_peg_1767 and 6666666_58915_peg_1064 and 6666666_58915_peg_1791 and 6666666_58915_peg_1740 and 6666666_58915_peg_1093 and 6666666_58915_peg_1795 and 6666666_58915_peg_1675

3. RNA transcription
   → RNA transcription  (cytosol)
   Genes: 6666666_58915_peg_1496 and 6666666_58915_peg_325 and 6666666_58915_peg_1485 and 6666666_58915_peg_1794 and 6666666_58915_peg_1125 and 6666666_58915_peg_1003 and 6666666_58915_peg_1082 and 6666666_58915_peg_1004 and 6666666_58915_peg_1803